One subsystem of AGORA2 Escherichia coli KTE85, a genome-scale metabolic model of Escherichia coli KTE85, version 2.01: 16 reactions and 24 genes.

- D-ribulose 5-phosphate(2-) → 3,4-dihydroxy-2-butanone 4-phosphate + Formate + proton in the cytosol. 3,4-Dihydroxy-2-butanone-4-phosphate synthase (EC 4.1.99.12), encoded by 1169364.3.3279_6.peg.
- 4-(1-D-Ribitylamino)-5-aminouracil + 3,4-dihydroxy-2-butanone 4-phosphate → 6,7-Dimethyl-8-(1-D-ribityl)lumazine + 2 Water + hydrogenphosphate in the cytosol. riboflavin synthase (EC 2.5.1.9), encoded by 1169364.3.416_8.peg.
- 2 6,7-Dimethyl-8-(1-D-ribityl)lumazine → 4-(1-D-Ribitylamino)-5-aminouracil + Riboflavin in the cytosol. riboflavin synthase (EC 2.5.1.9), encoded by 1169364.3.1696_10.peg.
- CTP + Riboflavin ⇌ CDP + FMN + proton in the cytosol. CTP:riboflavin 5-phosphotransferase, encoded by WP_001296434.1.
- FMN + Water → hydrogenphosphate + Riboflavin in the cytosol. Acid Phosphatase (FMN) (EC 3.1.3.2), encoded by WP_000114251.1.
- ATP + Riboflavin → ADP + FMN + proton in the cytosol. Riboflavin Kinase (EC 2.7.1.26), encoded by 1169364.3.4916_19_17.peg.
- ATP + FMN + proton → Flavin adenine dinucleotide oxidized + Diphosphate in the cytosol. FMN Adenylyltransferase (EC 2.7.7.2), encoded by 1169364.3.4916_19_17.peg.
- FMN + proton + Nicotinamide adenine dinucleotide - reduced → Reduced FMN + Nicotinamide adenine dinucleotide in the cytosol. FMN reductase (EC 1.5.1.29), encoded by WGO_RS19430 or WP_001239389.1 or WP_001179442.1.
- 2,5-Diamino-6-(ribosylamino)-4-(3H)-pyrimidinone 5-phosphate + Water + proton → 5-Amino-6-(5-phosphoribosylamino)uracil + Ammonium in the cytosol. diaminohydroxyphosphoribosylaminopryrimidine deaminase (25drapp) (EC 3.5.4.26), encoded by 1169364.3.415_2_5.peg.
- 5-Amino-6-(5-phosphoribosylamino)uracil + proton + Nicotinamide adenine dinucleotide phosphate - reduced → 5-Amino-6-(5-phosphoribitylamino)uracil + Nicotinamide adenine dinucleotide phosphate in the cytosol. 5-amino-6-(5-phosphoribosylamino)uracil reductase (EC 1.1.1.193), encoded by 1169364.3.415_2_5.peg.
- 5-Amino-6-(5-phosphoribitylamino)uracil + Water → 4-(1-D-Ribitylamino)-5-aminouracil + hydrogenphosphate in the cytosol. pyrimidine phosphatase (EC 3.1.3.-), encoded by WP_001538879.1.
- 4 Fe2+ + 4 proton + O2 → 4 Fe3+ + 2 Water in the cytosol. Ferroxidase (EC 1.16.3.1), encoded by WGO_RS20035.
- GTP + 3 Water → 2,5-Diamino-6-hydroxy-4-(5-phosphoribosylamino)-pyrimidine + Formate + 2 proton + Diphosphate in the cytosol. GTP cyclohydrolase II (EC 3.5.4.25), encoded by 1169364.3.1287.peg.
- 2,5-Diamino-6-hydroxy-4-(5-phosphoribosylamino)-pyrimidine + Water + proton → 5-Amino-6-(5-phosphoribosylamino)uracil + Ammonium in the cytosol. diaminohydroxyphosphoribosylaminopyrimidine deaminase (EC 3.5.4.26), encoded by (WGO_RS23555 and WGO_RS23555) or (WGO_RS08175 or WP_001539542.1).
- ATP + GTP → AMP + Guanosine 3-diphosphate 5-triphosphate + proton in the cytosol. GTP diphosphokinase (EC 2.7.6.5), encoded by WGO_RS08695 or WGO_RS04090 or WP_000226797.1.
- Water + NMN → hydrogenphosphate + N-Ribosylnicotinamide in the cytosol. 5-Nucleotidase (dTMP) (EC 3.1.3.35, 3.1.3.5, 3.1.3.89), encoded by (WGO_RS02270 or WGO_RS02280 or WGO_RS23225 or WGO_RS02285) or WGO_RS01645.

Genes: WP_000114251.1, 1169364.3.415_2_5.peg, 1169364.3.3279_6.peg, WGO_RS23555, WGO_RS08175, WP_001539542.1, WGO_RS20035, 1169364.3.4916_19_17.peg, WGO_RS19430, WP_001239389.1, WP_001179442.1, 1169364.3.1287.peg, WGO_RS08695, WGO_RS04090, WP_000226797.1, WGO_RS02270, WGO_RS02280, WGO_RS23225, WGO_RS02285, WGO_RS01645, WP_001538879.1, WP_001296434.1, 1169364.3.416_8.peg, 1169364.3.1696_10.peg

Subsystem: Vitamin B2 metabolism